A KEGG organism pathway
Organism: Helicobacter pylori 908 (Prokaryotes > Bacteria > Campylobacterota > Helicobacter)
Projected from a reference pathway through KEGG orthologs, so not all of it need apply to this organism.

Reactions
* UDP-alpha-D-galactose <=> UDP-glucose. UDP-glucose <=> UDP-alpha-D-galactose (R00291, EC 5.1.3.2). Catalysed by UDP-glucose 4-epimerase: galE (hp908_1086).
* alpha-D-Glucose <=> alpha-D-Glucose 6-phosphate. ATP + alpha-D-Glucose <=> ADP + alpha-D-Glucose 6-phosphate (R01786, EC 2.7.1.2). Catalysed by glucokinase: glk (hp908_1095).
* D-Glucose 1-phosphate <=> UDP-glucose. UTP + D-Glucose 1-phosphate <=> Diphosphate + UDP-glucose (R00289, EC 2.7.7.9). Catalysed by UTP--glucose-1-phosphate uridylyltransferase: galU (hp908_0659).
* D-Glucose 1-phosphate <=> alpha-D-Glucose 6-phosphate (R00959, EC 5.4.2.2). Catalysed by phosphomannomutase / phosphoglucomutase: hp908_1275.

The pathway described above: Galactose metabolism - Helicobacter pylori 908
KEGG pathway hpi00052
Class: Metabolism > Carbohydrate metabolism
